Cardiolipin Biosynthesis CL(a-15:0/i-16:0/i-16:0/i-19:0) (SMP0514262)

Organism: Mus musculus
Category: Metabolite Pathway / Metabolic

Reactions among these elements
1. Dihydroxyacetone phosphate + NADH => Glycerol 3-phosphate + NAD; enzyme: Glycerol-3-phosphate dehydrogenase [NAD(+)], cytoplasmic (Gpd1)

Proteins
Glycerol-3-phosphate dehydrogenase [NAD(+)], cytoplasmic (Gpd1, P13707); Glycerol-3-phosphate dehydrogenase [NAD(+)], cytoplasmic (Gpd1, Q5DTS5); 1-Acyl-sn-glycerol-3-phosphate acyltransferase epsilon (Agpat5, Q9D1E8); 1-acyl-sn-glycerol-3-phosphate acyltransferase epsilon (Agpat5, Q8CGN6); Phosphatidate cytidylyltransferase 2 (Cds2, Q99L43); Phosphatidate cytidylyltransferase 2 (Cds2, Q6NSU1); CDP-diacylglycerol--glycerol-3-phosphate 3-phosphatidyltransferase, mitochondrial (Pgs1, Q8BHF7); CDP-diacylglycerol--glycerol-3-phosphate 3-phosphatidyltransferase, mitochondrial (Pgs1, Q8R4R7); Phosphatidylglycerophosphatase and protein-tyrosine phosphatase 1 (Ptpmt1, Q66GT5); Phosphatidylglycerophosphatase and protein-tyrosine phosphatase 1 (Ptpmt1, Q9D622); Glycerol-3-phosphate acyltransferase; Cardiolipin synthase

Genes in the diagram
Gpam, Crls1

Metabolites
Anteisopentadecanoyl-CoA; CDP-DG(a-15:0/i-16:0); CDP-DG(i-16:0/i-19:0); Coenzyme A; Cytidine monophosphate; Cytidine triphosphate; Dihydroxyacetone phosphate; Glycerol 3-phosphate; Hydrogen Ion; Isohexadecanoyl-CoA; NAD; NADH; PG(16:0/16:0); Phosphate; Pyrophosphate; Water

Description
Cardiolipin (CL) is an important component of the inner mitochondrial membrane where it constitutes about 20% of the total lipid composition. It is essential for the optimal function of numerous enzymes that are involved in mitochondrial energy metabolism (Wikipedia). Cardiolipin biosynthesis occurs mainly in the mitochondria, but there also exists an alternative synthesis route for CDP-diacylglycerol that takes place in the endoplasmic reticulum. This second route may supplement this pathway. All membrane-localized enzymes are coloured dark green in the image. First, dihydroxyacetone phosphate (or glycerone phosphate) from glycolysis is used by the cytosolic enzyme glycerol-3-phosphate dehydrogenase [NAD(+)] to synthesize sn-glycerol 3-phosphate. Second, the mitochondrial outer membrane enzyme glycerol-3-phosphate acyltransferase esterifies an acyl-group to the sn-1 position of sn-glycerol 3-phosphate to form 1-acyl-sn-glycerol 3-phosphate (lysophosphatidic acid or LPA). Third, the enzyme 1-acyl-sn-glycerol-3-phosphate acyltransferase converts LPA into phosphatidic acid (PA or 1,2-diacyl-sn-glycerol 3-phosphate) by esterifying an acyl-group to the sn-2 position of the glycerol backbone. PA is then transferred to the inner mitochondrial membrane to continue cardiolipin synthesis. Fourth, magnesium-dependent phosphatidate cytidylyltransferase catalyzes the conversion of PA into CDP-diacylglycerol. Fifth, CDP-diacylglycerol--glycerol-3-phosphate 3-phosphatidyltransferase synthesizes phosphatidylglycerophosphate (PGP). Sixth, phosphatidylglycerophosphatase and protein-tyrosine phosphatase dephosphorylates PGP to form phosphatidylglycerol (PG). Last, cardiolipin synthase catalyzes the synthesis of cardiolipin by transferring a phosphatidyl group from a second CDP-diacylglycerol to PG. It requires a divalent metal cation cofactor.

References
PMID 3027100, PMID 3755721, PMID 3015943, PMID 1721057, PMID 16682971, PMID 16141072